A KEGG organism pathway
Organism: Enterobacter sp. LU1 (Prokaryotes > Bacteria > Enterobacteria > Enterobacter)
Projected from a reference pathway through KEGG orthologs, so not all of it need apply to this organism.
Only part of this genome's gene assignments is listed here.

Reactions
* Palmitoyl-CoA => Hexadecanoic acid. Palmitoyl-CoA + H2O <=> CoA + Hexadecanoic acid (R01274, EC 3.1.2.20, 3.1.2.-). Catalysed by acyl-CoA thioesterase II: tesB (FZF21_05055); acyl-CoA thioesterase: yciA (FZF21_20245).

The pathway described above: Biosynthesis of unsaturated fatty acids - Enterobacter sp. LU1
KEGG pathway entl01040
Class: Metabolism > Lipid metabolism
